One subsystem of Generated by homology with MetaCyc database (JunGeng/Microbiota-D3), a genome-scale metabolic model of an organism or community that the file does not name: 5 reactions and 5 genes.

reaction | equation | compartment | EC | gene rule | PMID
acetate kinase | acetate + ATP <=> acetyl phosphate + ADP | system | 2.7.2.1 | WP_012742347.1 | -
phosphate acetyltransferase;phosphotransacetylase | acetyl-CoA + phosphate <=> acetyl phosphate + CoA | system | 2.3.1.8 | WP_012742297.1 | -
butyryl-CoA dehydrogenase;butanoyl-CoA dehydrogenase | butanoyl-CoA + ETF-Oxidized + H+ <=> crotonyl-CoA + ETF-Reduced | system | 1.3.8.1 | WP_012741637.1 | 13130521, 13319294, 13130522, 7601336
crotonyl-CoA hydratase;(S)-3-hydroxybutanoyl-CoA hydratase;crotonase;(S)-3-hydroxybutanoyl-CoA hydro-lyase (crotonoyl-CoA-forming);3-hydroxybutyryl-CoA dehydratase | (S)-3-hydroxybutanoyl-CoA <=> crotonyl-CoA + H2O | system | 4.2.1.150 | WP_012741880.1 | -
acetate CoA-transferase | acetate + butanoyl-CoA <=> acetyl-CoA + butanoate | system | 2.8.3.1, 2.8.3.8 | WP_012743830.1 | -

Genes: WP_012742347.1, WP_012741637.1, WP_012741880.1, WP_012743830.1, WP_012742297.1

Subsystem: gallate degradation III (anaerobic)